Vitamin B6 metabolism in Synechococcus elongatus (strain PCC 7942)
Subsystem of Path2Models BMID000000140884, a genome-scale metabolic model of Synechococcus elongatus (strain PCC 7942). It holds 3 reactions and 4 genes.
The model assigns no subsystems; reactions are grouped by the KEGG pathway of their KEGG reaction, so a group may be only a fragment of its pathway. Arrows are two-way because the pipeline did not curate directions.

reaction | equation | compartment | EC | gene rule | PMID
MNXR56517_i: NAD-dependent threonine 4-phosphate dehydrogenase | 2 H(+) + NADH(2-) + (2S)-2-amino-3-oxo-4-(phosphonatooxy)butanoate ⇌ 4-(phosphonooxy)-L-threonine + NAD(+) | intracellular | 1.1.1.262 | Synpcc7942_0804 | -
MNXR239_i: O-Phospho-4-hydroxy-L-threonine phospho-lyase (adding water) | H2O + 4-(phosphonooxy)-L-threonine ⇌ 4-hydroxy-L-threonine + phosphate | intracellular | 4.2.3.1 | Synpcc7942_1782 or Synpcc7942_2612 | -
MNXR8716_i: pyridoxine 5'-phosphate synthase | H(+) + 2 H2O + pyridoxine 5'-phosphate(2-) + phosphate ⇌ 3-ammonio-2-oxopropyl phosphate(1-) + 1-deoxy-D-xylulose 5-phosphate(2-) | intracellular | 2.6.99.2 | Synpcc7942_1194 | -

Genes: Synpcc7942_1782, Synpcc7942_2612, Synpcc7942_0804, Synpcc7942_1194